One subsystem of azospira_genomic (mishakula-group/community_sampling), a genome-scale metabolic model of an organism or community that the file does not name: 5 reactions and 2 genes.
The model file names no subsystems; reactions are grouped by the subsystem or pathway that their identifiers have in BiGG, VMH, KEGG or MetaCyc, so a group may be only a fragment of its pathway.

1. UTP:alpha-D-glucose-1-phosphate uridylyltransferase, EC 2.7.7.64, 2.7.7.9
   UTP0 [oryzae_c] + Glucose-1-phosphate0 [oryzae_c] + 0.01 oryzae_rxn00213_oryzae_c0_oryzae_c upper bound [fraction_reaction] <=> PPi0 [oryzae_c] + UDP-glucose0 [oryzae_c] + 0.01 oryzae_rxn00213_oryzae_c0_oryzae_c lower bound [fraction_reaction]
   Genes: oryzae_NC_016616_1_2853111_2852266
   MetaNetX MNXR100022

2. UTP:beta-L-arabinose-1-phosphate uridylyltransferase, EC 2.7.7.64, 2.7.7.9
   UTP0 [oryzae_c] + beta-L-Arabinose 1-phosphate0 [oryzae_c] + 0.01 oryzae_rxn06306_oryzae_c0_oryzae_c upper bound [fraction_reaction] <=> PPi0 [oryzae_c] + UDP-L-arabinose0 [oryzae_c] + 0.01 oryzae_rxn06306_oryzae_c0_oryzae_c lower bound [fraction_reaction]
   Genes: oryzae_NC_016616_1_2853111_2852266
   MetaNetX MNXR107934

3. UDP-glucose 4-epimerase, EC 5.1.3.2
   UDP-glucose0 [oryzae_c] + 0.01 oryzae_rxn00214_oryzae_c0_oryzae_c upper bound [fraction_reaction] <=> UDP-galactose0 [oryzae_c] + 0.01 oryzae_rxn00214_oryzae_c0_oryzae_c lower bound [fraction_reaction]
   Genes: oryzae_NC_016616_1_396888_395890
   MetaNetX MNXR105057

4. UDP-N-acetyl-D-glucosamine 4-epimerase, EC 5.1.3.7
   UDP-N-acetylglucosamine0 [oryzae_c] + 0.01 oryzae_UAG4E_oryzae_c upper bound [fraction_reaction] <=> UDP-N-acetyl-D-galactosamine0 [oryzae_c] + 0.01 oryzae_UAG4E_oryzae_c lower bound [fraction_reaction]
   Genes: oryzae_NC_016616_1_396888_395890
   KEGG R00418; MetaNetX MNXR105027

5. dTDPglucose 4-epimerase, EC 5.1.3.2
   dTDPglucose0 [oryzae_c] + 0.01 oryzae_rxn02138_oryzae_c0_oryzae_c upper bound [fraction_reaction] <=> dTDP-galactose0 [oryzae_c] + 0.01 oryzae_rxn02138_oryzae_c0_oryzae_c lower bound [fraction_reaction]
   Genes: oryzae_NC_016616_1_396888_395890
   KEGG R02984; MetaNetX MNXR107867

Genes: oryzae_NC_016616_1_2853111_2852266, oryzae_NC_016616_1_396888_395890

Subsystem: stachyose degradation